One subsystem of Oxford Tomato Core Model (ljs1002/Shameer-et-al-Productivity-potential-of-CAM), a genome-scale metabolic model of an organism or community that the file does not name: 4 reactions and 22 genes.

- GLC-1-P <=> GLC-6-P in the plastid. PHOSPHOGLUCMUT-RXN:Phosphoglucomutase (EC 5.4.2.2), encoded by (SOLYC08G077270.2) or (SOLYC04G005030.2) or (SOLYC04G045340.2) or (SOLYC05G026490.2) or (SOLYC03G006870.2).
- H2O + 2 STARCH => MALTOSE in the plastid. RXN-1827:NIL (EC 3.2.1.2), encoded by (SOLYC08G077530.2) or (SOLYC07G052690.2) or (SOLYC01G094580.2) or (SOLYC01G067660.2) or (SOLYC08G082810.2) or (SOLYC08G005780.2) or (SOLYC09G091030.2) or (SOLYC08G007130.2).
- H2O + MALTOSE => 2 beta-D-Glucose in the plastid. RXN-2141:NIL (EC 3.2.1.20), encoded by (SOLYC05G009470.2) or (SOLYC04G049070.2) or (SOLYC05G015220.2) or (SOLYC08G075530.2) or (SOLYC04G007160.1) or (SOLYC04G009630.2) or (SOLYC02G069670.2) or (SOLYC04G007150.2) or (SOLYC03G094020.2).
- GLC-1-P <=> GLC-6-P in the cytoplasm. PHOSPHOGLUCMUT-RXN:Phosphoglucomutase (EC 5.4.2.2), encoded by (SOLYC08G077270.2) or (SOLYC04G005030.2) or (SOLYC04G045340.2) or (SOLYC05G026490.2) or (SOLYC03G006870.2).

Genes: SOLYC08G077270.2, SOLYC04G005030.2, SOLYC04G045340.2, SOLYC05G026490.2, SOLYC03G006870.2, SOLYC08G077530.2, SOLYC07G052690.2, SOLYC01G094580.2, SOLYC01G067660.2, SOLYC08G082810.2, SOLYC08G005780.2, SOLYC09G091030.2, SOLYC08G007130.2, SOLYC05G009470.2, SOLYC04G049070.2, SOLYC05G015220.2, SOLYC08G075530.2, SOLYC04G007160.1, SOLYC04G009630.2, SOLYC02G069670.2, SOLYC04G007150.2, SOLYC03G094020.2

Subsystem: starch degradation